filtered-Reactions.tbl (DriesClose/Validation-PaRMMoSaHN): formate assimilation into 5,10-methylenetetrahydrofolate
Organism: an organism or community that the file does not name
3 reactions and 2 genes.

1. Formate:tetrahydrofolate ligase (ADP-forming) (rxn00690_c0), EC 6.3.4.3
   ATP + Formate + Tetrahydrofolate => ADP + Phosphate + 10-Formyltetrahydrofolate  (cytosol)
   Genes: NOEMGP_10520

2. 5,10-Methenyltetrahydrofolate 5-hydrolase(decyclizing) (rxn01211_c0), EC 3.5.4.9
   H2O + 5-10-Methenyltetrahydrofolate <=> H+ + 10-Formyltetrahydrofolate  (cytosol)
   Genes: NOEMGP_10090

3. 5,10-methylenetetrahydrofolate:NADP+ oxidoreductase (rxn00907_c0), EC 1.5.1.5
   NADP + 5-10-Methylenetetrahydrofolate <=> NADPH + 5-10-Methenyltetrahydrofolate  (cytosol)
   Genes: NOEMGP_10090

Genes: NOEMGP_10520, NOEMGP_10090